Pathway: Microbial metabolism in diverse environments - Streptomyces peucetius subsp. caesius (part 2 of 2)
KEGG pathway speu01120
Organism: Streptomyces peucetius subsp. caesius (Prokaryotes > Bacteria > Actinomycetota > Streptomyces)
The steps and any description are KEGG's general ones. This genome's genes are matched to them by orthology.

Further reactions:
  (S)-4-Amino-5-oxopentanoate <=> 5-Aminolevulinate. 5-Aminolevulinate <=> (S)-4-Amino-5-oxopentanoate (R02272, EC 5.4.3.8). Catalysed by glutamate-1-semialdehyde 2,1-aminomutase: hemL (CGZ69_20405).
  5-Aminolevulinate <=> Porphobilinogen. 2 5-Aminolevulinate <=> Porphobilinogen + 2 H2O (R00036, EC 4.2.1.24). Catalysed by porphobilinogen synthase: CGZ69_10920, CGZ69_20235.
  Porphobilinogen <=> Hydroxymethylbilane. 4 Porphobilinogen + H2O <=> Hydroxymethylbilane + 4 Ammonia (R00084, EC 2.5.1.61). Catalysed by hydroxymethylbilane synthase: hemC (CGZ69_10930), CGZ69_20220.
  Hydroxymethylbilane <=> Uroporphyrinogen III. Hydroxymethylbilane <=> Uroporphyrinogen III + H2O (R03165, EC 4.2.1.75). Catalysed by uroporphyrinogen-III synthase: CGZ69_13335; uroporphyrinogen III methyltransferase / synthase: CGZ69_20225.
  Uroporphyrinogen III <=> Precorrin 2. 2 S-Adenosyl-L-methionine + Uroporphyrinogen III <=> 2 S-Adenosyl-L-homocysteine + Precorrin 2 (R03194, EC 2.1.1.107). Catalysed by uroporphyrin-III C-methyltransferase / precorrin-2 dehydrogenase / sirohydrochlorin ferrochelatase: cobA (CGZ69_06260); uroporphyrinogen III methyltransferase / synthase: CGZ69_20225.
  Precorrin 2 <=> Sirohydrochlorin. Precorrin 2 + NAD+ <=> Sirohydrochlorin + NADH + H+ (R03947, EC 1.3.1.76). Catalysed by uroporphyrin-III C-methyltransferase / precorrin-2 dehydrogenase / sirohydrochlorin ferrochelatase: cobA.
  3-Phospho-D-glycerate <=> 3-Phosphonooxypyruvate. 3-Phospho-D-glycerate + NAD+ <=> 3-Phosphonooxypyruvate + NADH + H+ (R01513, EC 1.1.1.95). Catalysed by D-3-phosphoglycerate dehydrogenase / 2-oxoglutarate reductase: CGZ69_10230, CGZ69_25590.
  D-Fructose 6-phosphate <=> D-Erythrose 4-phosphate. D-Fructose 6-phosphate + Orthophosphate <=> Acetyl phosphate + D-Erythrose 4-phosphate + H2O (R00761, EC 4.1.2.22). Catalysed by xylulose-5-phosphate/fructose-6-phosphate phosphoketolase: CGZ69_24115.
  D-Fructose 6-phosphate <=> D-Fructose 1,6-bisphosphate. Diphosphate + D-Fructose 6-phosphate <=> Orthophosphate + D-Fructose 1,6-bisphosphate (R00764, EC 2.7.1.90). Catalysed by ATP-dependent phosphofructokinase / diphosphate-dependent phosphofructokinase: CGZ69_04695, CGZ69_09175, CGZ69_24945.
  D-Ribose 5-phosphate <=> 5-Phospho-alpha-D-ribose 1-diphosphate. ATP + D-Ribose 5-phosphate <=> AMP + 5-Phospho-alpha-D-ribose 1-diphosphate (R01049, EC 2.7.6.1). Catalysed by ribose-phosphate pyrophosphokinase: CGZ69_14235.
  Hydrogen sulfide + O-Acetyl-L-serine <=> Acetate + L-Cysteine. O-Acetyl-L-serine + Hydrogen sulfide <=> L-Cysteine + Acetate (R00897, EC 2.5.1.47). Catalysed by cysteine synthase: CGZ69_04070.
  L-Serine <=> 5,10-Methylenetetrahydromethanopterin. L-Serine + 5,6,7,8-Tetrahydromethanopterin <=> 5,10-Methylenetetrahydromethanopterin + Glycine + H2O (R09099, EC 2.1.2.1). Catalysed by glycine hydroxymethyltransferase: glyA, CGZ69_24675, CGZ69_25340.
  2-Phospho-D-glycerate <=> 3-Phospho-D-glycerate (R01518, EC 5.4.2.11). Catalysed by 2,3-bisphosphoglycerate-dependent phosphoglycerate mutase: CGZ69_16425.
  alpha-D-Glucose 6-phosphate <=> beta-D-Fructose 6-phosphate (R02740, EC 5.3.1.9). Catalysed by glucose-6-phosphate isomerase: CGZ69_08320.
  Homogentisate <=> 4-Maleylacetoacetate. Homogentisate + Oxygen <=> 4-Maleylacetoacetate (R02519, EC 1.13.11.5). Catalysed by homogentisate 1,2-dioxygenase: CGZ69_05780, CGZ69_07135.
  Maleylpyruvate <=> 3-Fumarylpyruvate (R03868, EC 5.2.1.4). Catalysed by maleylpyruvate isomerase: CGZ69_08390.
  4-Hydroxybenzoate <=> Phenol. 4-Hydroxybenzoate <=> Phenol + CO2 (R01238, EC 4.1.1.61). Catalysed by flavin prenyltransferase: CGZ69_20480.
  Formate <=> CO2. Formate + NAD+ <=> H+ + CO2 + NADH (R00519, EC 1.17.1.9). Catalysed by formate dehydrogenase subunit gamma: CGZ69_06945.
  S-(Hydroxymethyl)glutathione <=> S-Formylglutathione. S-(Hydroxymethyl)glutathione + NAD+ <=> S-Formylglutathione + NADH + H+ (R06983, EC 1.1.1.284). Catalysed by S-(hydroxymethyl)glutathione dehydrogenase / alcohol dehydrogenase: CGZ69_07090, CGZ69_10330, CGZ69_32360.
  D-Gluconic acid <=> 6-Phospho-D-gluconate. ATP + D-Gluconic acid <=> ADP + 6-Phospho-D-gluconate (R01737, EC 2.7.1.12). Catalysed by gluconokinase: CGZ69_06935.
  L-Aspartate 4-semialdehyde <=> (2S,4S)-4-Hydroxy-2,3,4,5-tetrahydrodipicolinate. L-Aspartate 4-semialdehyde + Pyruvate <=> (2S,4S)-4-Hydroxy-2,3,4,5-tetrahydrodipicolinate + H2O (R10147, EC 4.3.3.7). Catalysed by 4-hydroxy-tetrahydrodipicolinate synthase: dapA (CGZ69_08100), CGZ69_26725.
  Ectoine <=> 5-Hydroxyectoine. Ectoine + 2-Oxoglutarate + Oxygen <=> 5-Hydroxyectoine + Succinate + CO2 (R08050, EC 1.14.11.55). Catalysed by ectoine hydroxylase: thpD (CGZ69_08005).
  3-Hydroxypimeloyl-CoA <=> 3-Oxopimeloyl-CoA. 3-Hydroxypimeloyl-CoA + NAD+ <=> 3-Oxopimeloyl-CoA + NADH + H+ (R05305, EC 1.1.1.35). Catalysed by 3-hydroxyacyl-CoA dehydrogenase / enoyl-CoA hydratase / 3-hydroxybutyryl-CoA epimerase: CGZ69_31655; 3-hydroxyacyl-CoA dehydrogenase: CGZ69_34015.
  3-Oxopimeloyl-CoA <=> Glutaryl-CoA. 3-Oxopimeloyl-CoA + CoA <=> Glutaryl-CoA + Acetyl-CoA (R05586, EC 2.3.1.16). Catalysed by acetyl-CoA acyltransferase: CGZ69_10470, CGZ69_28770, CGZ69_33775, CGZ69_33945.
  Xanthine <=> Urate. Xanthine + NAD+ + H2O <=> Urate + NADH + H+ (R02103, EC 1.17.1.4). Catalysed by xanthine dehydrogenase YagR molybdenum-binding subunit: CGZ69_03405; xanthine dehydrogenase YagS FAD-binding subunit: CGZ69_03400; xanthine dehydrogenase YagT iron-sulfur-binding subunit: CGZ69_03395.
  Urate <=> 5-Hydroxyisourate. Urate + Oxygen + H2O <=> 5-Hydroxyisourate + Hydrogen peroxide (R02106, EC 1.7.3.3). Catalysed by urate oxidase: pucL (CGZ69_29805).
  5-Hydroxy-2-oxo-4-ureido-2,5-dihydro-1H-imidazole-5-carboxylate <=> (S)-Allantoin. 5-Hydroxy-2-oxo-4-ureido-2,5-dihydro-1H-imidazole-5-carboxylate <=> (S)-Allantoin + CO2 (R06604, EC 4.1.1.97). Catalysed by 2-oxo-4-hydroxy-4-carboxy-5-ureidoimidazoline decarboxylase: CGZ69_21830, uraD (CGZ69_29795).
  (S)-Allantoin <=> Allantoate. (S)-Allantoin + H2O <=> Allantoate (R02425, EC 3.5.2.5). Catalysed by allantoinase: allB (CGZ69_30180).
  Allantoate <=> (S)-Ureidoglycolate + Urea. Allantoate + H2O <=> (S)-Ureidoglycolate + Urea (R02422, EC 3.5.3.4). Catalysed by allantoicase: alc (CGZ69_30185).
  Urea <=> HCO3- + Ammonia. Urea + 2 H2O <=> HCO3- + 2 Ammonia (R13420, EC 3.5.1.5). Catalysed by urease subunit alpha: CGZ69_04820, CGZ69_25660; urease subunit beta: CGZ69_04825; urease subunit gamma: CGZ69_04830; urease subunit gamma/beta: ureA (CGZ69_25655).
  Ammonia <=> L-Glutamine. ATP + L-Glutamate + Ammonia <=> ADP + Orthophosphate + L-Glutamine (R00253, EC 6.3.1.2). Catalysed by glutamine synthetase: glnA (CGZ69_09535), CGZ69_09575, CGZ69_09675, CGZ69_32345.
  1,3,7-Trimethyluric acid <=> 3,6,8-Trimethylallantoin. 1,3,7-Trimethyluric acid + Oxygen + 2 H2O <=> 3,6,8-Trimethylallantoin + CO2 + Hydrogen peroxide (R07981, EC 1.7.3.3). Catalysed by urate oxidase: pucL.
  Acrylic acid <=> Propenoyl-CoA. Acetyl-CoA + Acrylic acid <=> Acetate + Propenoyl-CoA (R05509, EC 2.8.3.12). Catalysed by glutaconate CoA-transferase, subunit A: CGZ69_31300; glutaconate CoA-transferase, subunit B: CGZ69_31305.
  Acrylic acid <=> Acrylamide. Acrylic acid + Ammonia <=> Acrylamide + H2O (R05551, EC 3.5.1.4). Catalysed by amidase: CGZ69_29990, CGZ69_30375.
  O-Succinyl-L-homoserine + Hydrogen sulfide <=> L-Homocysteine + Succinate (R01288, EC 2.5.1.48). Catalysed by cystathionine gamma-synthase: CGZ69_22330.
  3-Oxoadipate <=> 2-Maleylacetate. 3-Oxoadipate + NAD+ <=> 2-Maleylacetate + NADH + H+ (R02988, EC 1.3.1.32). Catalysed by maleylacetate reductase: CGZ69_14810.
  3-Oxoadipate <=> 2-Maleylacetate. 3-Oxoadipate + NADP+ <=> 2-Maleylacetate + NADPH + H+ (R02989, EC 1.3.1.32). Catalysed by maleylacetate reductase: CGZ69_14810.
  Anthranilate <=> Anthraniloyl-CoA. ATP + Anthranilate + CoA <=> AMP + Diphosphate + Anthraniloyl-CoA (R00982, EC 6.2.1.32). Catalysed by 2-aminobenzoate-CoA ligase: CGZ69_28470.
  Anthraniloyl-CoA <=> 2-Amino-5-oxocyclohex-1-enecarbonyl-CoA. Anthraniloyl-CoA + Oxygen + 2 NADH + 2 H+ <=> 2-Amino-5-oxocyclohex-1-enecarbonyl-CoA + H2O + 2 NAD+ (R03998, EC 1.14.13.40). Catalysed by anthraniloyl-CoA monooxygenase: CGZ69_28460.
  Anthraniloyl-CoA <=> 2-Amino-5-oxocyclohex-1-enecarbonyl-CoA. Anthraniloyl-CoA + Oxygen + 2 NADPH + 2 H+ <=> 2-Amino-5-oxocyclohex-1-enecarbonyl-CoA + H2O + 2 NADP+ (R03999, EC 1.14.13.40). Catalysed by anthraniloyl-CoA monooxygenase: CGZ69_28460.
  Thiosulfate <=> Sulfite. Thiosulfate + Cyanide ion <=> Sulfite + Thiocyanate (R01931, EC 2.8.1.1). Catalysed by thiosulfate/3-mercaptopyruvate sulfurtransferase: CGZ69_16605, CGZ69_27470.
  D-Glucose 1-phosphate <=> UDP-glucose. UTP + D-Glucose 1-phosphate <=> Diphosphate + UDP-glucose (R00289, EC 2.7.7.9). Catalysed by UTP--glucose-1-phosphate uridylyltransferase: galU (CGZ69_14690), galU (CGZ69_28730).
  UDP-glucose <=> UDP-glucuronate. UDP-glucose + H2O + 2 NAD+ <=> UDP-glucuronate + 2 NADH + 2 H+ (R00286, EC 1.1.1.22). Catalysed by UDPglucose 6-dehydrogenase: CGZ69_13775, CGZ69_26190, CGZ69_32190, CGZ69_34400.
  O-Phospho-L-serine <=> L-Serine. O-Phospho-L-serine + H2O <=> L-Serine + Orthophosphate (R00582, EC 3.1.3.3). Catalysed by phosphoserine phosphatase: serB (CGZ69_07725), CGZ69_17745.
  (R)-Lactate <=> Pyruvate. (R)-Lactate + NAD+ <=> Pyruvate + NADH + H+ (R00704, EC 1.1.1.28). Catalysed by D-lactate dehydrogenase: CGZ69_09170.
  Ethanol <=> Acetaldehyde. Ethanol + NADP+ <=> Acetaldehyde + NADPH + H+ (R00746, EC 1.1.1.2). Catalysed by alcohol dehydrogenase (NADP+): CGZ69_22285.
  Ethanol <=> Acetaldehyde. Ethanol + NAD+ <=> Acetaldehyde + NADH + H+ (R00754, EC 1.1.1.1). Catalysed by S-(hydroxymethyl)glutathione dehydrogenase / alcohol dehydrogenase: CGZ69_07090, CGZ69_10330, CGZ69_32360; alcohol dehydrogenase, propanol-preferring: CGZ69_30750.
  D-Fructose 1-phosphate <=> Glycerone phosphate. D-Fructose 1-phosphate <=> Glycerone phosphate + D-Glyceraldehyde (R02568, EC 4.1.2.13). Catalysed by fructose-bisphosphate aldolase, class II: CGZ69_19105, CGZ69_33040.
  alpha-D-Glucose <=> beta-D-Glucose (R01602, EC 5.1.3.3). Catalysed by aldose 1-epimerase: CGZ69_19095.
  beta-D-Glucose <=> beta-D-Glucose 6-phosphate. ATP + beta-D-Glucose <=> ADP + beta-D-Glucose 6-phosphate (R01600, EC 2.7.1.2). Catalysed by glucokinase: CGZ69_02075, CGZ69_04190, CGZ69_16240, CGZ69_30250.
  beta-D-Glucose <=> beta-D-Glucose 6-phosphate. Polyphosphate + beta-D-Glucose <=> Polyphosphate + beta-D-Glucose 6-phosphate (R02187, EC 2.7.1.63). Catalysed by polyphosphate glucokinase: CGZ69_22820.
  alpha-D-Glucose <=> alpha-D-Glucose 6-phosphate. ATP + alpha-D-Glucose <=> ADP + alpha-D-Glucose 6-phosphate (R01786, EC 2.7.1.2). Catalysed by glucokinase: CGZ69_02075, CGZ69_04190, CGZ69_16240, CGZ69_30250.
  alpha-D-Glucose <=> alpha-D-Glucose 6-phosphate. Polyphosphate + alpha-D-Glucose <=> Polyphosphate + alpha-D-Glucose 6-phosphate (R02189, EC 2.7.1.63). Catalysed by polyphosphate glucokinase: CGZ69_22820.
  Butanoyl-CoA <=> Crotonoyl-CoA. Butanoyl-CoA + NAD+ <=> Crotonoyl-CoA + NADH + H+ (R01171, EC 1.3.1.44). Catalysed by enoyl-[acyl-carrier protein] reductase / trans-2-enoyl-CoA reductase (NAD+): CGZ69_35250.
  Butanoyl-CoA <=> Crotonoyl-CoA. Butanoyl-CoA + NADP+ <=> Crotonoyl-CoA + NADPH + H+ (R09738, EC 1.3.1.86). Catalysed by crotonyl-CoA reductase: ccrA (CGZ69_30580).
  myo-Inositol <=> 2,4,6/3,5-Pentahydroxycyclohexanone. myo-Inositol + NAD+ <=> 2,4,6/3,5-Pentahydroxycyclohexanone + NADH + H+ (R01183, EC 1.1.1.18). Catalysed by myo-inositol 2-dehydrogenase / D-chiro-inositol 1-dehydrogenase: CGZ69_30220.
  2,4,6/3,5-Pentahydroxycyclohexanone <=> 3D-3,5/4-Trihydroxycyclohexane-1,2-dione. 2,4,6/3,5-Pentahydroxycyclohexanone <=> 3D-3,5/4-Trihydroxycyclohexane-1,2-dione + H2O (R02782, EC 4.2.1.44). Catalysed by inosose dehydratase: CGZ69_12365.
  3D-3,5/4-Trihydroxycyclohexane-1,2-dione <=> 5-Deoxy-D-glucuronate. 3D-3,5/4-Trihydroxycyclohexane-1,2-dione + H2O <=> 5-Deoxy-D-glucuronate (R08603, EC 3.7.1.22). Catalysed by 3D-(3,5/4)-trihydroxycyclohexane-1,2-dione acylhydrolase (decyclizing): iolD (CGZ69_12345).
  Benzoyl phosphate <=> Benzoate. Benzoyl phosphate + H2O <=> Benzoate + Orthophosphate (R01421, EC 3.6.1.7). Catalysed by acylphosphatase: CGZ69_25975.
  Cholesterol <=> Cholest-4-en-3-one. Cholesterol + Oxygen <=> Cholest-4-en-3-one + Hydrogen peroxide (R01459, EC 1.1.3.6). Catalysed by cholesterol oxidase: CGZ69_21470, CGZ69_28885.
  Cholest-4-en-3-one <=> Delta4-Dafachronic acid. Cholest-4-en-3-one + 6 Reduced ferredoxin + 6 H+ + 3 Oxygen <=> Delta4-Dafachronic acid + 6 Oxidized ferredoxin + 4 H2O (R11357, EC 1.14.15.29). Catalysed by cholest-4-en-3-one 26-monooxygenase: CGZ69_10475.
  Delta4-Dafachronic acid <=> (25S)-3-Oxocholest-4-en-26-oyl-CoA. ATP + Delta4-Dafachronic acid + CoA <=> AMP + Diphosphate + (25S)-3-Oxocholest-4-en-26-oyl-CoA (R10770, EC 6.2.1.42). Catalysed by 3-oxocholest-4-en-26-oate---CoA ligase: CGZ69_02445.
  (25S)-3-Oxocholest-4-en-26-oyl-CoA <=> 3-Oxocholest-4,24-dien-26-oyl-CoA. (25S)-3-Oxocholest-4-en-26-oyl-CoA + Acceptor <=> 3-Oxocholest-4,24-dien-26-oyl-CoA + Reduced acceptor (R13463, EC 1.3.99.-). Catalysed by 3-oxocholest-4-en-26-oyl-CoA dehydrogenase alpha subunit: CGZ69_02725; 3-oxocholest-4-en-26-oyl-CoA dehydrogenase beta subunit: CGZ69_18150.
  (25R)-3-Oxocholest-4-en-26-oate <=> (25R)-3-Oxocholest-4-en-26-oyl-CoA. (25R)-3-Oxocholest-4-en-26-oate + ATP + CoA <=> (25R)-3-Oxocholest-4-en-26-oyl-CoA + AMP + Diphosphate (R13461, EC 6.2.1.42). Catalysed by 3-oxocholest-4-en-26-oate---CoA ligase: CGZ69_02445.
  Pyridoxine <=> Pyridoxal. Pyridoxine + NADP+ <=> Pyridoxal + NADPH + H+ (R01708, EC 1.1.1.65). Catalysed by pyridoxine 4-dehydrogenase: CGZ69_16490.
  Pyridoxamine <=> Pyridoxal. Pyridoxamine + H2O + Oxygen <=> Pyridoxal + Ammonia + Hydrogen peroxide (R01710, EC 1.4.3.5). Catalysed by pyridoxamine 5'-phosphate oxidase: CGZ69_15515, pdxH (CGZ69_15685).
  Pyridoxine <=> Pyridoxal. Pyridoxine + Oxygen <=> Pyridoxal + Hydrogen peroxide (R01711, EC 1.4.3.5). Catalysed by pyridoxamine 5'-phosphate oxidase: CGZ69_15515, pdxH.
  L-Homoserine <=> O-Phospho-L-homoserine. ATP + L-Homoserine <=> ADP + O-Phospho-L-homoserine (R01771, EC 2.7.1.39). Catalysed by homoserine kinase: CGZ69_24635.
  O-Phospho-L-homoserine <=> L-Threonine. O-Phospho-L-homoserine + H2O <=> L-Threonine + Orthophosphate (R01466, EC 4.2.3.1). Catalysed by threonine synthase: CGZ69_16200, CGZ69_22960, CGZ69_24630.
  L-Threonine <=> Glycine. L-Threonine <=> Glycine + Acetaldehyde (R00751, EC 4.1.2.48). Catalysed by threonine aldolase: CGZ69_04240.
  L-Homoserine <=> L-Aspartate 4-semialdehyde. L-Homoserine + NAD+ <=> L-Aspartate 4-semialdehyde + NADH + H+ (R01773, EC 1.1.1.3). Catalysed by homoserine dehydrogenase: CGZ69_24625.
  L-Homoserine <=> L-Aspartate 4-semialdehyde. L-Homoserine + NADP+ <=> L-Aspartate 4-semialdehyde + NADPH + H+ (R01775, EC 1.1.1.3). Catalysed by homoserine dehydrogenase: CGZ69_24625.
  3-[(3aS,4S,7aS)-7a-Methyl-1,5-dioxo-octahydro-1H-inden-4-yl]propanoate <=> 3-[(3aS,4S,7aS)-7a-Methyl-1,5-dioxo-octahydro-1H-inden-4-yl]propanoyl-CoA. ATP + 3-[(3aS,4S,7aS)-7a-Methyl-1,5-dioxo-octahydro-1H-inden-4-yl]propanoate + CoA <=> AMP + Diphosphate + 3-[(3aS,4S,7aS)-7a-Methyl-1,5-dioxo-octahydro-1H-inden-4-yl]propanoyl-CoA (R10769, EC 6.2.1.41). Catalysed by HIP---CoA ligase: CGZ69_15455.
  3-[(3aS,4S,7aS)-7a-Methyl-1,5-dioxo-octahydro-1H-inden-4-yl]propanoyl-CoA <=> 3-[(3aS,4S,5R,7aS)-5-Hydroxy-7a-methyl-1-oxooctahydro-1H-inden-4-yl]propanoyl-CoA (R13475, EC 1.1.-.-). Catalysed by hydroxylacyl dehydrogenase: CGZ69_33770.
  D-Mannonate <=> D-Fructuronate. D-Mannonate + NAD+ <=> D-Fructuronate + NADH + H+ (R02454, EC 1.1.1.57). Catalysed by fructuronate reductase: CGZ69_03140.
  N-Succinyl-LL-2,6-diaminoheptanedioate <=> LL-2,6-Diaminoheptanedioate. N-Succinyl-LL-2,6-diaminoheptanedioate + H2O <=> Succinate + LL-2,6-Diaminoheptanedioate (R02734, EC 3.5.1.18). Catalysed by succinyl-diaminopimelate desuccinylase: CGZ69_23195.
  LL-2,6-Diaminoheptanedioate <=> meso-2,6-Diaminoheptanedioate (R02735, EC 5.1.1.7). Catalysed by diaminopimelate epimerase: CGZ69_27185.
  meso-2,6-Diaminoheptanedioate <=> L-Lysine. meso-2,6-Diaminoheptanedioate <=> L-Lysine + CO2 (R00451, EC 4.1.1.20). Catalysed by diaminopimelate decarboxylase: CGZ69_03840, CGZ69_13905, lysA (CGZ69_24620).
  L-Fuculose 1-phosphate <=> (S)-Lactaldehyde + Glycerone phosphate. L-Fuculose 1-phosphate <=> Glycerone phosphate + (S)-Lactaldehyde (R02262, EC 4.1.2.17). Catalysed by L-fuculose-phosphate aldolase: CGZ69_07920.
  D-Fructose <=> D-Fructose 1-phosphate. Protein N(pi)-phospho-L-histidine + D-Fructose <=> Protein histidine + D-Fructose 1-phosphate (R03232, EC 2.7.1.202). Catalysed by fructose PTS system EIIA component: CGZ69_02045; fructose PTS system EIIBC or EIIC component: CGZ69_02050, CGZ69_03030.
  2-Carboxy-2,5-dihydro-5-oxofuran-2-acetate <=> 2-Oxo-2,3-dihydrofuran-5-acetate. 2-Carboxy-2,5-dihydro-5-oxofuran-2-acetate <=> 2-Oxo-2,3-dihydrofuran-5-acetate + CO2 (R03470, EC 4.1.1.44). Catalysed by 4-carboxymuconolactone decarboxylase: CGZ69_02490, CGZ69_02520; 3-oxoadipate enol-lactonase / 4-carboxymuconolactone decarboxylase: pcaC.
  D-Allose 6-phosphate <=> D-Allulose 6-phosphate (R09030, EC 5.3.1.6). Catalysed by ribose 5-phosphate isomerase B: CGZ69_12015.
  3-Hydroxy-3-(4-methylpent-3-en-1-yl)glutaryl-CoA <=> 7-Methyl-3-oxo-6-octenoyl-CoA. 3-Hydroxy-3-(4-methylpent-3-en-1-yl)glutaryl-CoA <=> 7-Methyl-3-oxo-6-octenoyl-CoA + Acetate (R08090, EC 4.1.3.4). Catalysed by hydroxymethylglutaryl-CoA lyase: CGZ69_12610.
  7-Methyl-3-oxo-6-octenoyl-CoA <=> 5-Methylhex-4-enoyl-CoA + Acetyl-CoA. 7-Methyl-3-oxo-6-octenoyl-CoA + CoA <=> 5-Methylhex-4-enoyl-CoA + Acetyl-CoA (R08091, EC 2.3.1.16). Catalysed by acetyl-CoA acyltransferase: CGZ69_10470, CGZ69_28770, CGZ69_33775, CGZ69_33945.
  (2E)-5-Methylhexa-2,4-dienoyl-CoA <=> 3-Hydroxy-5-methylhex-4-enoyl-CoA. (2E)-5-Methylhexa-2,4-dienoyl-CoA + H2O <=> 3-Hydroxy-5-methylhex-4-enoyl-CoA (R08093, EC 4.2.1.17). Catalysed by enoyl-CoA hydratase: CGZ69_25135; 3-hydroxyacyl-CoA dehydrogenase / enoyl-CoA hydratase / 3-hydroxybutyryl-CoA epimerase: CGZ69_31655.
  3-Hydroxy-5-methylhex-4-enoyl-CoA <=> 5-Methyl-3-oxo-4-hexenoyl-CoA. 3-Hydroxy-5-methylhex-4-enoyl-CoA + NAD+ <=> 5-Methyl-3-oxo-4-hexenoyl-CoA + NADH + H+ (R08094, EC 1.1.1.35). Catalysed by 3-hydroxyacyl-CoA dehydrogenase / enoyl-CoA hydratase / 3-hydroxybutyryl-CoA epimerase: CGZ69_31655.
  5-Methyl-3-oxo-4-hexenoyl-CoA <=> 3-Methylcrotonyl-CoA. 5-Methyl-3-oxo-4-hexenoyl-CoA + CoA <=> 3-Methylcrotonyl-CoA + Acetyl-CoA (R08095, EC 2.3.1.16). Catalysed by acetyl-CoA acyltransferase: CGZ69_10470, CGZ69_28770, CGZ69_33775, CGZ69_33945.
  2-Chloromaleylacetate <=> 2-Maleylacetate. 2-Chloromaleylacetate + NADH <=> 2-Maleylacetate + NAD+ + Cl- (R05355, EC 1.3.1.32). Catalysed by maleylacetate reductase: CGZ69_14810.
  O-Phospho-L-serine <=> 3-Phosphonooxypyruvate. O-Phospho-L-serine + 2-Oxoglutarate <=> 3-Phosphonooxypyruvate + L-Glutamate (R04173, EC 2.6.1.52). Catalysed by phosphoserine aminotransferase: CGZ69_15775.
  2,3,4,5-Tetrahydrodipicolinate <=> (2S,4S)-4-Hydroxy-2,3,4,5-tetrahydrodipicolinate. 2,3,4,5-Tetrahydrodipicolinate + NAD+ + H2O <=> (2S,4S)-4-Hydroxy-2,3,4,5-tetrahydrodipicolinate + NADH + H+ (R04198, EC 1.17.1.8). Catalysed by 4-hydroxy-tetrahydrodipicolinate reductase: CGZ69_26700.
  2,3,4,5-Tetrahydrodipicolinate <=> (2S,4S)-4-Hydroxy-2,3,4,5-tetrahydrodipicolinate. 2,3,4,5-Tetrahydrodipicolinate + NADP+ + H2O <=> (2S,4S)-4-Hydroxy-2,3,4,5-tetrahydrodipicolinate + NADPH + H+ (R04199, EC 1.17.1.8). Catalysed by 4-hydroxy-tetrahydrodipicolinate reductase: CGZ69_26700.
  2-Bromomaleylacetate <=> 2-Maleylacetate. 2-Bromomaleylacetate + NADH + H+ <=> 2-Maleylacetate + NAD+ + Bromide (R07781, EC 1.3.1.32). Catalysed by maleylacetate reductase: CGZ69_14810.
  2,3,4,5-Tetrahydrodipicolinate <=> N-Succinyl-2-L-amino-6-oxoheptanedioate. Succinyl-CoA + 2,3,4,5-Tetrahydrodipicolinate + H2O <=> CoA + N-Succinyl-2-L-amino-6-oxoheptanedioate (R04365, EC 2.3.1.117). Catalysed by 2,3,4,5-tetrahydropyridine-2,6-dicarboxylate N-succinyltransferase: dapD (CGZ69_08110).
  N-Succinyl-LL-2,6-diaminoheptanedioate <=> N-Succinyl-2-L-amino-6-oxoheptanedioate. N-Succinyl-LL-2,6-diaminoheptanedioate + 2-Oxoglutarate <=> N-Succinyl-2-L-amino-6-oxoheptanedioate + L-Glutamate (R04475, EC 2.6.1.17). Catalysed by acetylornithine/N-succinyldiaminopimelate aminotransferase: CGZ69_06380; N-succinyldiaminopimelate aminotransferase: CGZ69_04590, CGZ69_19070.
  Chloroacetaldehyde <=> Chloroacetic acid. Chloroacetaldehyde + NAD+ + H2O <=> Chloroacetic acid + NADH + H+ (R05286, EC 1.2.1.3). Catalysed by aldehyde dehydrogenase (NAD+): CGZ69_10460, CGZ69_19755, CGZ69_22150, CGZ69_34025.
  trans-3-Chloro-2-propene-1-ol <=> trans-3-Chloroallyl aldehyde. trans-3-Chloro-2-propene-1-ol + NAD+ <=> trans-3-Chloroallyl aldehyde + NADH + H+ (R05233, EC 1.1.1.1). Catalysed by S-(hydroxymethyl)glutathione dehydrogenase / alcohol dehydrogenase: CGZ69_07090, CGZ69_10330, CGZ69_32360; alcohol dehydrogenase, propanol-preferring: CGZ69_30750.
  trans-3-Chloroallyl aldehyde <=> trans-3-Chloroacrylic acid. trans-3-Chloroallyl aldehyde + H2O <=> trans-3-Chloroacrylic acid + 2 H+ (R05237, EC 1.2.1.3). Catalysed by aldehyde dehydrogenase (NAD+): CGZ69_10460, CGZ69_19755, CGZ69_22150, CGZ69_34025.
  cis-3-Chloro-2-propene-1-ol <=> cis-3-Chloroallyl aldehyde. cis-3-Chloro-2-propene-1-ol + NAD+ <=> cis-3-Chloroallyl aldehyde + NADH + H+ (R05234, EC 1.1.1.1). Catalysed by S-(hydroxymethyl)glutathione dehydrogenase / alcohol dehydrogenase: CGZ69_07090, CGZ69_10330, CGZ69_32360; alcohol dehydrogenase, propanol-preferring: CGZ69_30750.
  cis-3-Chloroallyl aldehyde <=> cis-3-Chloroacrylic acid. cis-3-Chloroallyl aldehyde + H2O <=> cis-3-Chloroacrylic acid + 2 H+ (R05238, EC 1.2.1.3). Catalysed by aldehyde dehydrogenase (NAD+): CGZ69_10460, CGZ69_19755, CGZ69_22150, CGZ69_34025.
  Benzoylacetyl-CoA <=> Benzoyl-CoA. Benzoylacetyl-CoA + CoA <=> Benzoyl-CoA + Acetyl-CoA (R05506, EC 2.3.1.16). Catalysed by acetyl-CoA acyltransferase: CGZ69_10470, CGZ69_28770, CGZ69_33775, CGZ69_33945.
  Phenylpropanoate <=> cis-3-(Carboxy-ethyl)-3,5-cyclo-hexadiene-1,2-diol. Phenylpropanoate + Oxygen + NADH + H+ <=> cis-3-(Carboxy-ethyl)-3,5-cyclo-hexadiene-1,2-diol + NAD+ (R06782, EC 1.14.12.19). Catalysed by 3-phenylpropionate/trans-cinnamate dioxygenase ferredoxin reductase component: CGZ69_01195, CGZ69_11225, CGZ69_32275; 3-phenylpropionate/trans-cinnamate dioxygenase ferredoxin component: CGZ69_08145.
  2,5-Dichloro-4-oxohex-2-enedioate <=> 2-Chloro-3-oxoadipate. 2,5-Dichloro-4-oxohex-2-enedioate + 2 NADH + 2 H+ <=> 2-Chloro-3-oxoadipate + Hydrochloric acid + 2 NAD+ (R06848, EC 1.3.1.32). Catalysed by maleylacetate reductase: CGZ69_14810.
  1-Hydroxymethylnaphthalene <=> 1-Naphthaldehyde. 1-Hydroxymethylnaphthalene + NAD+ <=> 1-Naphthaldehyde + NADH + H+ (R06917, EC 1.1.1.1). Catalysed by S-(hydroxymethyl)glutathione dehydrogenase / alcohol dehydrogenase: CGZ69_07090, CGZ69_10330, CGZ69_32360; alcohol dehydrogenase, propanol-preferring: CGZ69_30750.
  (2-Naphthyl)methanol <=> 2-Naphthaldehyde. (2-Naphthyl)methanol + NAD+ <=> 2-Naphthaldehyde + NADH + H+ (R06927, EC 1.1.1.1). Catalysed by S-(hydroxymethyl)glutathione dehydrogenase / alcohol dehydrogenase: CGZ69_07090, CGZ69_10330, CGZ69_32360; alcohol dehydrogenase, propanol-preferring: CGZ69_30750.
  2-Phenylacetamide <=> Phenylacetic acid. 2-Phenylacetamide + H2O <=> Phenylacetic acid + Ammonia (R02540, EC 3.5.1.4). Catalysed by amidase: CGZ69_29990, CGZ69_30375.
  Benzamide <=> Benzoate. Benzamide + H2O <=> Benzoate + Ammonia (R05590, EC 3.5.1.4). Catalysed by amidase: CGZ69_29990, CGZ69_30375.
  2,4-Diamino-6-nitrotoluene <=> 2,4-Diamino-6-hydroxylaminotoluene (R08034, EC 1.12.99.6). Catalysed by hydrogenase large subunit: CGZ69_35015; hydrogenase small subunit: CGZ69_35010.
  2,3,5-Trichloromaleylacetate <=> 2,4-Dichloro-3-oxoadipate. 2,3,5-Trichloromaleylacetate + 2 NADH + 2 H+ <=> 2,4-Dichloro-3-oxoadipate + 2 NAD+ + Hydrochloric acid (R09137, EC 1.3.1.32). Catalysed by maleylacetate reductase: CGZ69_14810.
  2,3,5-Trichloromaleylacetate <=> 2,4-Dichloro-3-oxoadipate. 2,3,5-Trichloromaleylacetate + 2 NADPH + 2 H+ <=> 2,4-Dichloro-3-oxoadipate + 2 NADP+ + Hydrochloric acid (R09138, EC 1.3.1.32). Catalysed by maleylacetate reductase: CGZ69_14810.
  2-Chloro-5-methylmaleylacetate <=> 5-Methylmaleylacetate. 2-Chloro-5-methylmaleylacetate + NADH + H+ <=> 5-Methylmaleylacetate + NAD+ + Hydrochloric acid (R09223, EC 1.3.1.32). Catalysed by maleylacetate reductase: CGZ69_14810.
  5-Methylmaleylacetate <=> 2-Methyl-3-oxoadipate. 5-Methylmaleylacetate + NADH + H+ <=> 2-Methyl-3-oxoadipate + NAD+ (R09224, EC 1.3.1.32). Catalysed by maleylacetate reductase: CGZ69_14810.
  1D-chiro-Inositol <=> 1-Keto-D-chiro-inositol. 1D-chiro-Inositol + NAD+ <=> 1-Keto-D-chiro-inositol + NADH + H+ (R09951, EC 1.1.1.369). Catalysed by myo-inositol 2-dehydrogenase / D-chiro-inositol 1-dehydrogenase: CGZ69_30220.
  Methanesulfonic acid <=> Sulfite. Methanesulfonic acid + Reduced FMN + Oxygen <=> FMN + Sulfite + H2O + Formaldehyde (R10206, EC 1.14.14.34, 1.14.14.5). Catalysed by FMN reductase: CGZ69_18460.
  3,24-Dioxocholest-4-en-26-oyl-CoA <=> 3-Oxochol-4-en-24-oyl-CoA. 3,24-Dioxocholest-4-en-26-oyl-CoA + CoA <=> 3-Oxochol-4-en-24-oyl-CoA + Propanoyl-CoA (R13467, EC 2.3.1.16). Catalysed by acetyl-CoA acyltransferase: CGZ69_10470, CGZ69_28770, CGZ69_33775, CGZ69_33945.
  (22S)-Hydroxy-3-oxochol-4-en-24-oyl-CoA <=> 3,22-Dioxochol-4-en-24-oyl-CoA. (22S)-Hydroxy-3-oxochol-4-en-24-oyl-CoA + NAD+ <=> 3,22-Dioxochol-4-en-24-oyl-CoA + NADH + H+ (R13470, EC 1.1.1.-). Catalysed by (22S)-hydroxy-3-oxochol-4-en-24-oyl-CoA dehydrogenase: CGZ69_10325.
  3,22-Dioxochol-4-en-24-oyl-CoA <=> 3-Oxopregnene-20-carboxyl-CoA. 3,22-Dioxochol-4-en-24-oyl-CoA + CoA <=> 3-Oxopregnene-20-carboxyl-CoA + Acetyl-CoA (R13471, EC 2.3.1.16). Catalysed by acetyl-CoA acyltransferase: CGZ69_10470, CGZ69_28770, CGZ69_33775, CGZ69_33945.
  3-Oxo-4,17-pregnadiene-20-carboxyl-CoA <=> 17-Hydroxy-3-oxo-4-pregnene-20-carboxyl-CoA. 3-Oxo-4,17-pregnadiene-20-carboxyl-CoA + H2O <=> 17-Hydroxy-3-oxo-4-pregnene-20-carboxyl-CoA (R13473, EC 4.2.1.-). Catalysed by 3-oxo-4,17-pregnadiene-20-carboxyl-CoA hydratase alpha subunit: CGZ69_17460; 3-oxo-4,17-pregnadiene-20-carboxyl-CoA hydratase beta subunit: CGZ69_17455.
  17-Hydroxy-3-oxo-4-pregnene-20-carboxyl-CoA <=> Androstenedione. 17-Hydroxy-3-oxo-4-pregnene-20-carboxyl-CoA <=> Androstenedione + Propanoyl-CoA (R13474, EC 4.1.3.-). Catalysed by 17-hydroxy-3-oxo-4-pregnene-20-carboxyl-CoA lyase: CGZ69_17450.
  (2E)-3-[(3aS,4S,5R,7aS)-5-Hydroxy-7a-methyl-1-oxooctahydro-1H-inden-4-yl]prop-2-enoyl-CoA <=> 3-[(3aS,4S,5R,7aS)-5-Hydroxy-7a-methyl-1-oxooctahydro-1H-inden-4-yl]-3-hydroxypropanoyl-CoA. (2E)-3-[(3aS,4S,5R,7aS)-5-Hydroxy-7a-methyl-1-oxooctahydro-1H-inden-4-yl]prop-2-enoyl-CoA + H2O <=> 3-[(3aS,4S,5R,7aS)-5-Hydroxy-7a-methyl-1-oxooctahydro-1H-inden-4-yl]-3-hydroxypropanoyl-CoA (R13477, EC 4.2.1.-). Catalysed by enoyl-CoA hydratase: CGZ69_07050.
  3-[(3aS,4S,5R,7aS)-5-Hydroxy-7a-methyl-1-oxooctahydro-1H-inden-4-yl]-3-oxopropanoyl-CoA <=> (3aS,4S,5R,7aS)-5-Hydroxy-7a-methyl-1-oxooctahydro-1H-indene-4-carboxyl-CoA + Acetyl-CoA. 3-[(3aS,4S,5R,7aS)-5-Hydroxy-7a-methyl-1-oxooctahydro-1H-inden-4-yl]-3-oxopropanoyl-CoA + CoA <=> (3aS,4S,5R,7aS)-5-Hydroxy-7a-methyl-1-oxooctahydro-1H-indene-4-carboxyl-CoA + Acetyl-CoA (R13479, EC 2.3.1.16). Catalysed by acetyl-CoA acyltransferase: CGZ69_10470, CGZ69_28770, CGZ69_33775, CGZ69_33945.
  (3aS,4S,5R,7aS)-5-Hydroxy-7a-methyl-1-oxooctahydro-1H-indene-4-carboxyl-CoA <=> (7aS)-7a-Methyl-1,5-dioxo-2,3,5,6,7,7a-hexahydro-1H-indene-4-carboxyl-CoA (R13480). Catalysed by hydroxylacyl dehydrogenase: CGZ69_33770; acyl-CoA dehydrogenase: CGZ69_33780.
  (3R)-2-(2-carboxyethyl)-3-methyl-6-oxocyclohex-1-ene-1-carboxyl-CoA <=> 9-Carboxy-6-methyl-3,7-dioxononanoyl-CoA. (3R)-2-(2-carboxyethyl)-3-methyl-6-oxocyclohex-1-ene-1-carboxyl-CoA + H2O <=> 9-Carboxy-6-methyl-3,7-dioxononanoyl-CoA (R13482, EC 4.1.-.-). Catalysed by COCHEA-CoA hydrolase alpha subunit: CGZ69_33790; COCHEA-CoA hydrolase beta subunit: CGZ69_33785.
  9-Carboxy-6-methyl-3,7-dioxononanoyl-CoA <=> 7-Carboxy-4-methyl-5-oxoheptanoyl-CoA. 9-Carboxy-6-methyl-3,7-dioxononanoyl-CoA + CoA <=> 7-Carboxy-4-methyl-5-oxoheptanoyl-CoA + Acetyl-CoA (R13483, EC 2.3.1.16). Catalysed by acetyl-CoA acyltransferase: CGZ69_10470, CGZ69_28770, CGZ69_33775, CGZ69_33945.

Other genes on the map:
  CGZ69_31640: carnitine dehydratase [K01796; EC 5.1.99.4]
  CGZ69_10335: 3-alpha,7-alpha, 12-alpha-trihydroxy-5-beta-cholest-24-enoyl-CoA hydratase [K28218; EC 4.2.1.-]
  CGZ69_33765: acyl-CoA dehydrogenase [K28222; EC 1.3.99.-]
  CGZ69_33795: enoyl-CoA hydratase [K28227; EC 4.1.-.-]
  CGZ69_33750: acyl-CoA dehydrogenase [K28231; EC 1.3.99.-]
  CGZ69_33760: enoyl-CoA hydratase [K28232; EC 4.2.1.-]

Modules complete in this genome:
  Ectoine biosynthesis, aspartate => ectoine (M00033)
  Pentose phosphate pathway (Pentose phosphate cycle) (M00004)
  Pentose phosphate pathway, oxidative phase, glucose-6P => ribulose-5P (M00006)
  Pentose phosphate pathway, non-oxidative phase, fructose-6P => ribose-5P (M00007)
  Assimilatory sulfate reduction, sulfate => H2S (M00176)
  Phosphate acetyltransferase-acetate kinase pathway, acetyl-CoA => acetate (M00579)
  CAM (Crassulacean acid metabolism), dark (M00168)

Related pathways:
  Glycolysis / Gluconeogenesis; Citrate cycle (TCA cycle); Pentose phosphate pathway; Fructose and mannose metabolism; Ascorbate and aldarate metabolism; Purine metabolism; Glycine, serine and threonine metabolism; Lysine biosynthesis; Lysine degradation; Tyrosine metabolism; Phenylalanine metabolism; Chlorocyclohexane and chlorobenzene degradation; Benzoate degradation; Phosphonate and phosphinate metabolism; Inositol phosphate metabolism; Pyruvate metabolism; Toluene degradation; Chloroalkane and chloroalkene degradation; Naphthalene degradation; Aminobenzoate degradation; Glyoxylate and dicarboxylate metabolism; Styrene degradation; Methane metabolism; Carbon fixation by Calvin cycle; Other carbon fixation pathways; Vitamin B6 metabolism; Nicotinate and nicotinamide metabolism; Pinene, camphor and geraniol degradation; Nitrogen metabolism; Sulfur metabolism; Caprolactam degradation; Steroid degradation
